One subsystem of FNEB7-bin-4 (celawson87/reverseEcology), a genome-scale metabolic model of an organism or community that the file does not name: 9 reactions and 14 genes.
The model file names no subsystems; reactions are grouped by the subsystem or pathway that their identifiers have in BiGG, VMH, KEGG or MetaCyc, so a group may be only a fragment of its pathway.

1. rxn01203, EC 4.1.2.-
   2,4-Dihydroxyhept-2-enedioate -> Pyruvate + 4-Oxobutanoate  (cytosol)
   Genes: FNEB7-bin-4_CDS_3148

2. 3,4-Dihydroxyphenylacetate:oxygen 2,3-oxidoreductase (decyclizing), EC 1.13.11.15
   O2 + Homoprotocatechuate -> H+ + 5-Carboxymethyl-2-hydroxymuconic semialdehyde  (cytosol)
   Genes: FNEB7-bin-4_CDS_3145 or FNEB7-bin-4_CDS_3145

3. 5-carboxymethyl-2-hydroxymuconic-semialdehyde:NAD+ oxidoreductase, EC 1.1.1.312, 1.2.1.45, 1.2.1.60
   H2O + NAD + 5-Carboxymethyl-2-hydroxymuconic semialdehyde -> NADH + 2 H+ + 5-Carboxymethyl-2-hydroxymuconate  (cytosol)
   Genes: FNEB7-bin-4_CDS_2948 or FNEB7-bin-4_CDS_4922

4. 5 Carboxymethyl 2 hydroxymuconate delta2 delta4 2 oxo delta3 isomerase, EC 5.3.3.10
   5-Carboxymethyl-2-hydroxymuconate <-> 5-Carboxy-2-oxohept-3-enedioate  (cytosol)
   Genes: FNEB7-bin-4_CDS_4924 or FNEB7-bin-4_CDS_3146

5. 5-Oxopent-3-ene-1,2,5-tricarboxylate carboxy-lyase, EC 4.1.1.68
   H+ + 5-Carboxy-2-oxohept-3-enedioate -> CO2 + 2-Hydroxyhepta-2,4-dienedioate  (cytosol)
   Genes: FNEB7-bin-4_CDS_2946

6. rxn02885, EC 5.3.2.M1, 5.3.3.-
   2-Hydroxyhepta-2,4-dienedioate -> 2-Oxohept-3-enedioate  (cytosol)
   Genes: FNEB7-bin-4_CDS_2946

7. L tyrosine carboxy lyase tyramine forming, EC 4.1.1.25, 4.1.1.28
   H+ + L-Tyrosine -> CO2 + Tyramine  (cytosol)
   Genes: FNEB7-bin-4_CDS_4379

8. rxn02883, EC 4.2.1.-
   2,4-Dihydroxyhept-2-enedioate -> H2O + 2-Oxohept-3-enedioate  (cytosol)
   Genes: FNEB7-bin-4_CDS_3147 or FNEB7-bin-4_CDS_4920

9. 3,4-Dihydroxyphenylethyleneglycol:NAD+ oxidoreductase, EC 1.1.1.1
   NAD + 3,4-Dihydroxyphenylethyleneglycol <-> NADH + H+ + 3,4-Dihydroxymandelaldehyde  (cytosol)
   Genes: FNEB7-bin-4_CDS_4877 or FNEB7-bin-4_CDS_4916 or FNEB7-bin-4_CDS_3563 or FNEB7-bin-4_CDS_4866

Genes: FNEB7-bin-4_CDS_2946, FNEB7-bin-4_CDS_3148, FNEB7-bin-4_CDS_4924, FNEB7-bin-4_CDS_3146, FNEB7-bin-4_CDS_3145, FNEB7-bin-4_CDS_2948, FNEB7-bin-4_CDS_4922, FNEB7-bin-4_CDS_4379, FNEB7-bin-4_CDS_3147, FNEB7-bin-4_CDS_4920, FNEB7-bin-4_CDS_4877, FNEB7-bin-4_CDS_4916, FNEB7-bin-4_CDS_3563, FNEB7-bin-4_CDS_4866

Subsystem: Tyrosine metabolism